KBase model GCF_001483385.1: Phenylalanine, tyrosine and tryptophan biosynthesis
Organism: Tenacibaculum dicentrarchi
19 reactions and 17 genes.
The model file names no subsystems; reactions are grouped by the subsystem or pathway that their identifiers have in BiGG, VMH, KEGG or MetaCyc, so a group may be only a fragment of its pathway.

- ATP + Shikimate <-> ADP + H+ + 3-phosphoshikimate in the cytosol. ATP:shikimate 3-phosphotransferase (EC 2.7.1.71), encoded by AUW17_RS06045. KEGG R02412.
- Phosphoenolpyruvate + 3-phosphoshikimate <-> Phosphate + 5-O--1-Carboxyvinyl-3-phosphoshikimate in the cytosol. Phosphoenolpyruvate:3-phosphoshikimate 5-O-(1-carboxyvinyl)-transferase (EC 2.5.1.19), encoded by AUW17_RS10390. KEGG R03460.
- 5-O--1-Carboxyvinyl-3-phosphoshikimate -> Phosphate + Chorismate in the cytosol. 5-O-(1-Carboxyvinyl)-3-phosphoshikimate phosphate-lyase (chorismate-forming) (EC 4.2.3.5), encoded by AUW17_RS09990. KEGG R01714.
- L-Glutamine + Chorismate -> Pyruvate + L-Glutamate + H+ + Anthranilate in the cytosol. Chorismate pyruvate-lyase (amino-accepting) (EC 4.1.3.27), encoded by AUW17_RS09800 and AUW17_RS09795. KEGG R00986.
- Anthranilate + PRPP -> PPi + H+ + N-5-phosphoribosyl-anthranilate in the cytosol. N-(5-Phospho-D-ribosyl)anthranilate:pyrophosphate phosphoribosyl-transferase (EC 2.4.2.18), encoded by AUW17_RS09790. KEGG R01073.
- N-5-phosphoribosyl-anthranilate <-> 1-(2-carboxyphenylamino)-1-deoxyribulose 5-phosphate in the cytosol. N-(5-Phospho-beta-D-ribosyl)anthranilate ketol-isomerase (EC 5.3.1.24), encoded by AUW17_RS09780. KEGG R03509.
- H+ + 1-(2-carboxyphenylamino)-1-deoxyribulose 5-phosphate -> H2O + CO2 + Indoleglycerol phosphate in the cytosol. 1-(2-Carboxyphenylamino)-1-deoxy-D-ribulose-5-phosphate carboxy-lyase(cyclizing) (EC 4.1.1.48), encoded by AUW17_RS09785. KEGG R03508.
- Indoleglycerol phosphate <-> Glyceraldehyde3-phosphate + indol in the cytosol. (1S,2R)-1-C-(indol-3-yl)glycerol 3-phosphate D-glyceraldehyde-3-phosphate-lyase (EC 4.1.2.8, 4.2.1.20), encoded by AUW17_RS09770 and AUW17_RS09775. KEGG R02340.
- L-Serine + indol -> H2O + L-Tryptophan in the cytosol. L-serine hydro-lyase (adding indole; L-tryptophan-forming) (EC 4.2.1.122, 4.2.1.20), encoded by AUW17_RS09770 and AUW17_RS09775. KEGG R00674.
- NH3 + Chorismate -> H2O + Pyruvate + H+ + Anthranilate in the cytosol. chorismate pyruvate-lyase (amino-accepting; anthranilate-forming) (EC 4.1.3.27), encoded by AUW17_RS09800 and AUW17_RS09795. KEGG R00985.
- Chorismate -> Prephenate in the cytosol. Chorismate pyruvatemutase (EC 5.4.99.5), no gene assigned. KEGG R01715.
- NAD + Prephenate -> NADH + CO2 + p-hydroxyphenylpyruvate in the cytosol. Prephenate:NAD+ oxidoreductase(decarboxylating) (EC 1.3.1.12), encoded by AUW17_RS02200. KEGG R01728.
- NADP + Prephenate -> NADPH + CO2 + p-hydroxyphenylpyruvate in the cytosol. Prephenate:NADP+ oxidoreductase(decarboxylating) (EC 1.3.1.13), encoded by AUW17_RS02200. KEGG R01730.
- H+ + Prephenate -> H2O + CO2 + Phenylpyruvate in the cytosol. prephenate hydro-lyase (decarboxylating; phenylpyruvate-forming) (EC 4.2.1.51, 4.2.1.91), encoded by AUW17_RS02210. KEGG R01373.
- Oxaloacetate + Pretyrosine <-> L-Aspartate + Prephenate in the cytosol. L-arogenate:2-oxoglutarate aminotransferase (EC 2.6.1.57, 2.6.1.78), encoded by AUW17_RS02205. KEGG R01731.
- NADP + Shikimate <-> NADPH + H+ + 3-Dehydroshikimate in the cytosol. Shikimate:NADP+ 3-oxidoreductase (EC 1.1.1.25, 1.1.1.282), encoded by AUW17_RS04400. KEGG R02413.
- H2O + Phosphoenolpyruvate + D-Erythrose4-phosphate -> Phosphate + DAHP in the cytosol. Phosphoenolpyruvate:D-erythrose-4-phosphate C-(1-carboxyvinyl)transferase (phosphate hydrolysing, 2-carboxy-2-oxoethyl-forming) (EC 2.5.1.54, 4.1.2.15), encoded by AUW17_RS02195. KEGG R01826.
- DAHP -> Phosphate + 5-Dehydroquinate in the cytosol. 2-Dehydro-3-deoxy-D-arabino-heptonate 7-phosphate phosphate-lyase (cyclyzing) (EC 4.2.3.4), encoded by AUW17_RS07445. KEGG R03083.
- 5-Dehydroquinate -> H2O + 3-Dehydroshikimate in the cytosol. 3-Dehydroquinate hydro-lyase (EC 4.2.1.10), encoded by AUW17_RS04940. KEGG R03084.